2702.92 (emmamglass/Gardnerella_Pangenome): Porphyrin and chlorophyll metabolism
Organism: Gardnerella vaginalis
13 reactions and 14 genes.
The model file names no subsystems; reactions are grouped by the subsystem or pathway that their identifiers have in BiGG, VMH, KEGG or MetaCyc, so a group may be only a fragment of its pathway.
Identifiers like ckp:ckrop_1905 are KEGG genes, often of other species, which seem to stand in for this genome's matching genes.

1. (S)-4-Amino-5-oxopentanoate 4,5-aminomutase (rxn38136_c), EC 5.4.3.8
   L-Glutamate1-semialdehyde <-> 5-Aminolevulinate  (cytosol)
   Genes: ckp:ckrop_1905

2. Coproporphyrinogen-Iii:S-Adenosyl-L-Methionine Oxidoreductase(Decarboxylating) (rxn32318_c), EC 1.3.98.3, 1.3.99.22
   CoproporphyrinogenIII + 2 S-Adenosyl-L-methionine <-> ProtoporphyrinogenIX + 2 5'-Deoxyadenosine + 2 CO2 + 2 L-Methionine  (cytosol)
   Genes: dfo:Dform_00671

3. CobT (rxn38087_c), EC 2.4.2.21
   Dimethylbenzimidazole + Nicotinate ribonucleotide <-> Niacin + alpha-Ribazole 5'-phosphate + H+  (cytosol)
   Genes: bpsa:BBU_1201 or bpl:BURPS1106A_1037

4. rxn11665 (rxn11665_c)
   Mg-Protoporphyrin IX 13-monomethyl ester + H2O + A <-> 13(1)-Hydroxy-Mg-protoporphyrin IX 13-monomethyl ester + AH2  (cytosol)
   Genes: cyj:Cyan7822_3999

5. rxn11666 (rxn11666_c)
   13(1)-Hydroxy-Mg-protoporphyrin IX 13-monomethyl ester + A <-> 13(1)-Oxo-Mg-protoporphyrin IX 13-monomethyl ester + AH2  (cytosol)
   Genes: cyj:Cyan7822_3999

6. rxn11667 (rxn11667_c)
   13(1)-Oxo-Mg-protoporphyrin IX 13-monomethyl ester + A <-> Divinylprotochlorophyllide + AH2  (cytosol)
   Genes: cyj:Cyan7822_3999

7. adenosylcobyric acid synthase (glutamine-hydrolysing) (rxn03540_c), EC 6.3.5.10
   Adenosyl cobyrinate diamide + 4 H2O + 4 ATP + 4 L-Glutamine <-> Adenosylcobyric acid + 4 ADP + 4 Phosphate + 4 L-Glutamate + 4 H+  (cytosol)
   Genes: dor:Desor_2793

8. Glutamate--Trna Ligase (rxn32256_c), EC 6.1.1.17, 6.1.1.24
   tRNA-Glu + ATP + L-Glutamate <-> L-Glutamyl-tRNA-Glu + PPi + AMP + H+  (cytosol)
   Genes: bast:BAST_1520 or gvh:HMPREF9231_0209

9. 3-vinylbacteriochlorophyllide-a:ferredoxin oxidoreductase (rxn15923_c)
   Chlorophyllide + 2 H+ + Reducedferredoxin <-> 2-deacetyl-2-vinyl bacteriochlorophyllide a + Oxidizedferredoxin  (cytosol)
   Genes: paa:Paes_1535

10. 3-hydroxyethylbacteriochlorophyllide-a:ferredoxin oxidoreductase (rxn15930_c)
   2-devinyl-2-hydroxyethylchlorophyllide a + 2 H+ + Reducedferredoxin <-> 3-Hydroxyethylbacteriochlorophyllide a + Oxidizedferredoxin  (cytosol)
   Genes: paa:Paes_1535

11. Magnesium-protoporphyrin IX chelatase (rxn38539_c), EC 6.6.1.1
   Mg + Protoporphyrin + H2O + ATP <-> Mg-protoporphyrin IX + ADP + Phosphate + 3 H+  (cytosol)
   Genes: mka:MK0192 or ssan:NX02_18490

12. S-Adenosyl-L-Methionine:Cobalt-Precorrin-5B (C1)-Methyltransferase (rxn07587_c), EC 2.1.1.195
   Cobalt-precorrin 5B + S-Adenosyl-L-methionine <-> Cobalt-precorrin 6 + S-Adenosyl-homocysteine + H+  (cytosol)
   Genes: pth:PTH_0951 or fpra:CG447_11805

13. Anaerobic Cobalt Chelatase (rxn37661_c), EC 4.99.1.3
   Co2+ + Sirohydrochlorin <-> Cobalt-precorrin 2 + 2 H+  (cytosol)
   Genes: kal:KALB_1452